Pathway: RNA degradation - Synechocystis sp. PCC 6803 PCC-N
KEGG pathway sys03018
Organism: Synechocystis sp. PCC 6803 PCC-N (Prokaryotes > Bacteria > Cyanobacteriota > Synechocystis)
The steps and any description are KEGG's general ones. This genome's genes are matched to them by orthology.
Class: Genetic Information Processing > Folding, sorting and degradation

Genes:
  rne (SYNPCCN_0080): ribonuclease E [K08300; EC 3.1.26.12]
  eno (SYNPCCN_3041): enolase [K01689; EC 4.2.1.11]
  pnp (SYNPCCN_0083): polyribonucleotide nucleotidyltransferase [K00962; EC 2.7.7.8]
  zam (SYNPCCN_0705): protein conferring resistance to acetazolamide [K12573; EC 3.1.13.1]
  deaD (SYNPCCN_2592): ATP-dependent RNA helicase DeaD [K05592; EC 5.6.2.7]
  recQ (SYNPCCN_0886): ATP-dependent DNA helicase RecQ [K03654; EC 5.6.2.4]
  slr0551 (SYNPCCN_2906): hypothetical protein [K12574; EC 3.1.-.-]
  dnaK (SYNPCCN_2094): DnaK protein [K04043]
  dnaK (SYNPCCN_0548): DnaK protein [K04043]
  dnaK (SYNPCCN_2325): DnaK protein [K04043]
  groEL (SYNPCCN_0836): 60kDa chaperonin GroEL [K04077; EC 5.6.1.7]
  groEL-2 (SYNPCCN_2274): 60kDa chaperonin [K04077; EC 5.6.1.7]
  ssr3341 (SYNPCCN_1622): hypothetical protein [K03666]
  ppk (SYNPCCN_2696): polyphosphate kinase [K00937; EC 2.7.4.1]
